One subsystem of SRR9220417.asm1 (Gibbons-Lab/2021_microbiome_course_data), a genome-scale metabolic model of an organism or community that the file does not name: 21 reactions and 26 genes.
The model file names no subsystems; reactions are grouped by the subsystem or pathway that their identifiers have in BiGG, VMH, KEGG or MetaCyc, so a group may be only a fragment of its pathway.

- ADP [cytosol] + 4 H+ [periplasm] + Phosphate [cytosol] <-> ATP [cytosol] + H2O [cytosol] + 3 H+ [cytosol]. ATP synthase (four protons for one ATP) (periplasm) (EC 3.6.3.14), encoded by (k141_25_10 and k141_25_14 and k141_25_8) or (k141_25_10 and k141_25_14 and k141_25_9) or (k141_25_10 and k141_25_14 and k141_25_8 and k141_25_9).
- ATP [cytosol] + Calcium [extracellular space] + H2O [cytosol] -> ADP [cytosol] + Calcium [cytosol] + H+ [cytosol] + Phosphate [cytosol]. Calcium transport via ABC system (EC 3.6.3.8), encoded by k141_95_47.
- Formate [periplasm] + 2 H+ [cytosol] + Ubiquinone-8 [cytosol] -> CO2 [periplasm] + H+ [periplasm] + Ubiquinol-8 [cytosol]. Formate dehydrogenase (quinone-8) (periplasm), encoded by k141_35_8.
- Formate [periplasm] + 2 H+ [cytosol] + Ubiquinone-8 [cytosol] -> CO2 [cytosol] + H+ [periplasm] + Ubiquinol-8 [cytosol]. Formate dehydrogenase (quinone-8) (periplasm) (EC 1.2.2.1), encoded by k141_35_8.
- Hydrogen [cytosol] + 2 H+ [cytosol] + Ubiquinone-8 [cytosol] -> 2 H+ [periplasm] + Ubiquinol-8 [cytosol]. Hydrogenase (ubiquinone-8: 2 protons) (periplasm), encoded by k141_35_12 and k141_35_14 and k141_35_18 and k141_35_19 and k141_35_20.
- 4 H+ [cytosol] + Nicotinamide adenine dinucleotide - reduced [cytosol] + Ubiquinone-8 [cytosol] -> 3 H+ [periplasm] + Nicotinamide adenine dinucleotide [cytosol] + Ubiquinol-8 [cytosol]. NADH dehydrogenase (ubiquinone-8 & 3 protons) (periplasm) (EC 1.6.5.3), encoded by (k141_35_12 and k141_35_14 and k141_35_15 and k141_35_17) or (k141_35_12 and k141_35_14 and k141_35_17 and k141_35_19).
- 2-Demethylmenaquinone 8 [cytosol] + 4 H+ [cytosol] + Nicotinamide adenine dinucleotide - reduced [cytosol] -> 2-Demethylmenaquinol 8 [cytosol] + 3 H+ [periplasm] + Nicotinamide adenine dinucleotide [cytosol]. NADH dehydrogenase (demethylmenaquinone-8 & 3 protons) (periplasm) (EC 1.6.5.3), encoded by k141_35_12 and k141_35_14 and k141_35_15 and k141_35_17.
- H+ + Nicotinamide adenine dinucleotide - reduced + Ubiquinone-8 -> Nicotinamide adenine dinucleotide + Ubiquinol-8 in the cytosol. NADH dehydrogenase (ubiquinone-8 ), encoded by k141_17_3 and k141_21_32 and k141_35_12.
- 2-Demethylmenaquinone 8 + H+ + Nicotinamide adenine dinucleotide - reduced -> 2-Demethylmenaquinol 8 + Nicotinamide adenine dinucleotide in the cytosol. NADH dehydrogenase (demethylmenaquinone-8 & 0 protons), encoded by (k141_17_3 and k141_21_32 and k141_35_12) or (k141_35_12 and k141_35_14 and k141_35_19).
- Nicotinamide adenine dinucleotide + Nicotinamide adenine dinucleotide phosphate - reduced -> Nicotinamide adenine dinucleotide - reduced + Nicotinamide adenine dinucleotide phosphate in the cytosol. NAD transhydrogenase (EC 1.6.1.1, 1.6.1.2, 1.6.1.3), encoded by k141_86_20.
- ATP + Phosphate -> ADP + Diphosphate in the cytosol. Polyphosphate kinase, encoded by k141_97_2.
- ATP + Diphosphate -> ADP + Inorganic triphosphate in the cytosol. Polyphosphate kinase, encoded by k141_97_2.
- Flavin adenine dinucleotide reduced + Ubiquinone-8 -> Flavin adenine dinucleotide oxidized + Ubiquinol-8 in the cytosol. Succinate dehyrdogenase, encoded by k141_43_22 or k141_88_30.
- Ubiquinone-8 + Succinate -> Fumarate + Ubiquinol-8 in the cytosol. Succinate dehydrogenase (irreversible), encoded by k141_33_2.
- H+ + Nicotinamide adenine dinucleotide phosphate - reduced + Oxidized thioredoxin -> Nicotinamide adenine dinucleotide phosphate + Reduced thioredoxin in the cytosol. Thioredoxin reductase (NADPH) (EC 1.6.4.5, 1.8.1.9), encoded by k141_104_22 or k141_43_17 or (k141_104_22 and k141_43_17).
- 2 H+ [cytosol] + Menaquinol 8 [cytosol] + 0.5 O2 [cytosol] -> H2O [cytosol] + 2 H+ [periplasm] + Menaquinone 8 [cytosol]. Cytochrome oxidase bd (menaquinol-8: 2 protons) (periplasm), encoded by k141_111_28 and k141_20_31.
- Formate [periplasm] + 2 H+ [cytosol] + Menaquinone 8 [cytosol] -> CO2 [periplasm] + H+ [periplasm] + Menaquinol 8 [cytosol]. Formate Dehydrogenase (menaquinone-8) (periplasm), encoded by k141_35_8.
- Formate [periplasm] + 2 H+ [cytosol] + Menaquinone 8 [cytosol] -> CO2 [cytosol] + H+ [periplasm] + Menaquinol 8 [cytosol]. Formate Dehydrogenase (menaquinone-8) (periplasm) (EC 1.2.2.1), encoded by k141_35_8.
- H+ + Menaquinone 8 + Nicotinamide adenine dinucleotide - reduced -> Menaquinol 8 + Nicotinamide adenine dinucleotide in the cytosol. NADH dehydrogenase (menaquinone-8 & 0 protons), encoded by (k141_17_3 and k141_21_32 and k141_35_12) or (k141_35_12 and k141_35_14 and k141_35_19).
- 4 H+ [cytosol] + Menaquinone 8 [cytosol] + Nicotinamide adenine dinucleotide - reduced [cytosol] -> 3 H+ [periplasm] + Menaquinol 8 [cytosol] + Nicotinamide adenine dinucleotide [cytosol]. NADH dehydrogenase (menaquinone-8 & 3 protons) (periplasm) (EC 1.6.5.3), encoded by k141_35_12 and k141_35_14 and k141_35_15 and k141_35_17.
- H+ + Menaquinone 8 + Nicotinamide adenine dinucleotide phosphate - reduced -> Menaquinol 8 + Nicotinamide adenine dinucleotide phosphate in the cytosol. NADPH Quinone Reductase (Menaquinone-8), encoded by k141_35_21 and k141_81_3.

Genes: k141_25_10, k141_25_14, k141_25_8, k141_25_9, k141_95_47, k141_111_28, k141_20_31, k141_35_8, k141_35_12, k141_35_14, k141_35_18, k141_35_19, k141_35_20, k141_17_3, k141_21_32, k141_35_15, k141_35_17, k141_35_21, k141_81_3, k141_86_20, k141_97_2, k141_43_22, k141_88_30, k141_33_2, k141_104_22, k141_43_17

Subsystem: Oxidative Phosphorylation